One subsystem of Model Exported from COBRA Toolbox (emilpaulitz/PCM), a genome-scale metabolic model of an organism or community that the file does not name: 4 reactions and 4 genes.

1. L-cysteinylglycine dipeptidase, EC 3.4.11.1, 3.4.11.2, 3.4.11.23, 3.4.13.-
   H2O, water + Cys-Gly => Glycine + Cysteine  (chloroplast)
   Genes: GH714_010787
   Note: Imported from aragem model, gpr from Uniprot

2. gamma-L-glutamyl-L-cysteine:glycine ligase (ADP-forming), EC 6.3.2.3
   Adenosine 5-triphosphate + Glycine + gamma-L-Glutamyl-L-cysteine => Adenosine 5-diphosphate + Orthophosphate + Glutathione + 2 H+, proton  (chloroplast)
   Note: Imported from aragem model, gpr from Uniprot

3. L-glutamate:L-cysteine gamma-ligase (ADP-forming), EC 6.3.2.2
   Adenosine 5-triphosphate + Glutamate + Cysteine => Adenosine 5-diphosphate + Orthophosphate + gamma-L-Glutamyl-L-cysteine  (chloroplast)
   Genes: GH714_010450

4. 5-oxo-L-proline amidohydrolase (ATP-hydrolysing), EC 3.5.2.9
   2 H2O, water + Adenosine 5-triphosphate + 5-Oxoproline => Adenosine 5-diphosphate + Orthophosphate + Glutamate + 2 H+, proton  (chloroplast)
   Genes: Potri.017G124400 or Potri.004G091000
   Note: Evidence and GPR from Uniprot or BRENDA

Subsystem: MetaCyc:gamma-glutamyl cycle (plant pathway)